Vitamin b6 metabolism in Saccharomyces cerevisiae S288C
Subsystem of The Consensus Genome-Scale Metabolic Model of Yeast (hongzhonglu/digital_cell_course), a genome-scale metabolic model of Saccharomyces cerevisiae S288C. It holds 6 reactions and 2 genes.

1. 4-hydroxy-L-threonine synthase, EC 4.2.3.1
   4-(phosphonooxy)-L-threonine + H2O => 4-hydroxy-L-threonine + phosphate  (cytoplasm)
   Genes: THR4 [YCR053W]
   Evidence: PMID 8082795

2. pyridoxamine 5'-phosphate oxidase, EC 1.4.3.5
   H2O + oxygen + pyridoxamine 5'-phosphate => ammonium + hydrogen peroxide + pyridoxal 5'-phosphate  (cytoplasm)
   Genes: PDX3 [YBR035C]

3. pyridoxine 5'-phosphate oxidase, EC 1.4.3.5
   oxygen + pyridoxine 5'-phosphate => hydrogen peroxide + pyridoxal 5'-phosphate  (cytoplasm)
   Genes: PDX3 [YBR035C]
   Note: rxnDirection curated (PR #227)

4. pyridoxine oxidase, EC 1.4.3.5
   oxygen + pyridoxine => hydrogen peroxide + pyridoxal  (cytoplasm)
   Genes: PDX3 [YBR035C]

5. pyridoxal oxidase, EC 1.4.3.5
   ammonium + 2 H2O + 0.5 oxygen + pyridoxal => 2 hydrogen peroxide + pyridoxamine  (cytoplasm)
   Genes: PDX3 [YBR035C]

6. pyridoxamine phosphatase
   H2O + pyridoxamine 5'-phosphate => phosphate + pyridoxamine  (cytoplasm)

Genes: THR4, PDX3